TCA cycle in an organism or community that the file does not name
Subsystem of SRR9220113.asm1 (Gibbons-Lab/2021_microbiome_course_data), a genome-scale metabolic model of an organism or community that the file does not name. It holds 4 reactions and 7 genes.
The model file names no subsystems; reactions are grouped by the subsystem or pathway that their identifiers have in BiGG, VMH, KEGG or MetaCyc, so a group may be only a fragment of its pathway.

reaction | equation | compartment | EC | gene rule | PMID
FRD5 | Fumarate + Menaquinol 6 => Menaquinone 6 + Succinate | cytosol | 1.3.99.1 | k141_54_46 | -
Pyruvate carboxylase | ATP + Bicarbonate + Pyruvate => ADP + H+ + Oxaloacetate + Phosphate | cytosol | 6.4.1.1 | k141_158_19 or k141_158_20 | -
Pyruvate dehydrogenase (dihydrolipoamide dehydrogenase) reversible | Dihydrolipoamide + Nicotinamide adenine dinucleotide => H+ + Lipoamide + Nicotinamide adenine dinucleotide - reduced | cytosol | 1.8.1.4 | k141_261_3 or k141_287_35 or k141_289_21 | -
Oxoglutarate dehydrogenase (lipoamide) | 2-Oxoglutarate + H+ + Lipoamide <=> CO2 + S Succinyldihydrolipoamide | cytosol | 1.2.4.2 | k141_98_7 | -